AGORA2 Klebsiella pneumoniae subsp pneumoniae KPNIH18: Nitrogen metabolism
Organism: Klebsiella pneumoniae subsp pneumoniae KPNIH18
5 reactions and 4 genes.
Reactions are grouped by the subsystem they have in other AGORA2 strains.

1. NADH:hydroxylamine oxidoreductase (HAMNOR)
   H2O + NAD+ + Ammonium ⇌ 2 H+ + Hydroxylamine + NADH  (cytoplasm)
   Genes: KPNIH18_RS08360 or WP_002896412.1

2. nitric oxide dioxygenase (NODOx), EC 1.14.12.17
   NADH + 2 Nitric oxide + 2 O2 → H+ + NAD+ + 2 Nitrate  (cytoplasm)
   Genes: 1128952.3.4185_88.peg
   MetaNetX MNXR3849

3. nitrate reductase NADH (NTRARx), EC 1.7.1.1
   H+ + NADH + Nitrate → H2O + NAD+ + Nitrite  (cytoplasm)
   Genes: 1128952.3.2716_34.peg

4. nitrate reductase NADPH (NTRARy), EC 1.7.1.3
   H+ + NADPH + Nitrate → H2O + NADP+ + Nitrite  (cytoplasm)
   Genes: 1128952.3.2716_34.peg
   MetaNetX MNXR6576

5. nitric oxide dioxygenase (NODOy), EC 1.14.12.17
   NADPH + 2 Nitric oxide + 2 O2 → H+ + NADP+ + 2 Nitrate  (cytoplasm)
   Genes: 1128952.3.4185_88.peg
   MetaNetX MNXR3850